Amino sugar and nucleotide sugar metabolism in Treponema pallidum subsp. pallidum str. Nichols
Subsystem of Treponema pallidum subsp. pallidum str. Nichols (ModelSEED/ProjectNotebooks), a genome-scale metabolic model of Treponema pallidum subsp. pallidum str. Nichols. It holds 6 reactions and 4 genes.
The model file names no subsystems; reactions are grouped by the subsystem or pathway that their identifiers have in BiGG, VMH, KEGG or MetaCyc, so a group may be only a fragment of its pathway.

- D-Glucosamine1-phosphate ⇌ D-Glucosamine phosphate in the cytosol. D-Glucosamine 1-phosphate 1,6-phosphomutase (EC 5.4.2.10), encoded by GAP.
- N-Acetyl-D-mannosamine + H2O + Phosphoenolpyruvate → Neu5Ac + Phosphate + H+ in the cytosol. N-Acetylneuraminate pyruvate-lyase (pyruvate-phosphorylating) (EC 2.5.1.56, 4.1.3.19), encoded by peg_560.
- D-Glucosamine1-phosphate + Acetyl-CoA → CoA + N-Acetyl-D-glucosamine1-phosphate + H+ in the cytosol. Acetyl-CoA:D-glucosamine-1-phosphate N-acetyltransferase (EC 2.3.1.157), encoded by GAP.
- N-Acetyl-D-glucosamine1-phosphate + UTP ⇌ PPi + UDP-N-acetylglucosamine in the cytosol. UTP:N-acetyl-alpha-D-glucosamine-1-phosphate uridylyltransferase (EC 2.7.7.23), encoded by GAP.
- UDP-N-acetylglucosamine + Phosphoenolpyruvate ⇌ UDP-N-acetylglucosamine enolpyruvate + Phosphate + H+ in the cytosol. Phosphoenolpyruvate:UDP-N-acetyl-D-glucosamine (EC 2.5.1.7), encoded by peg_28.
- NADPH + UDP-N-acetylglucosamine enolpyruvate + H+ → NADP + UDP-MurNAc in the cytosol. UDP-N-acetylmuramate:NADP+ oxidoreductase (EC 1.1.1.158, 1.3.1.98), encoded by peg_89.

Genes: GAP, peg_28, peg_560, peg_89